Transport, Mitochondrial in Saccharomyces cerevisiae S288C
Subsystem of Results_151012_glucose_0.25_iMM904_NADcorrected_1127_FTHFLm_YPD (tlawrence3/Tasmanian-Devil), a genome-scale metabolic model of Saccharomyces cerevisiae S288C. It holds 62 reactions and 11 genes.
The model file names no subsystems; reactions are grouped by the subsystem or pathway that their identifiers have in BiGG, VMH, KEGG or MetaCyc, so a group may be only a fragment of its pathway.

1. 2 Dehydro 3 deoxy D arabino heptonate7 phohsphate mitochondrial transport via diffusion (R_2DDA7Ptm)
   2 Dehydro 3 deoxy D arabino heptonate 7 phosphate [cytosol] <-> 2 Dehydro 3 deoxy D arabino heptonate 7 phosphate [mitochondrion]

2. 2 Methylbutanal transport  mitochondrial (R_2MBALDtm)
   2_methylbutyraldehyde [cytosol] <-> 2_methylbutyraldehyde [mitochondrion]

3. 2 methyl 1 butanol transport  mitochondrial (R_2MBTOHtm)
   2 methyl 1 butanol [cytosol] <-> 2 methyl 1 butanol [mitochondrion]

4. 2 methylpropanal transport  mitochondrial (R_2MPPALtm)
   2_methylpropanal [cytosol] <-> 2_methylpropanal [mitochondrion]

5. 2obut transporter  mitochondrial (R_2OBUTtm)
   2_Oxobutanoate [cytosol] <-> 2_Oxobutanoate [mitochondrion]

6. 2 oxoadipate transport out of mitochondria via diffusion (R_2OXOADPtim)
   2_Oxoadipate [mitochondrion] -> 2_Oxoadipate [cytosol]

7. 2 phenylethanol reversible transport  mitochondrial (R_2PHETOHtm)
   2_phenylethanol [mitochondrion] <-> 2_phenylethanol [cytosol]

8. 3  4 hydroxyphenyl pyruvate mitochondrial transport via proton symport (R_34HPPt2m)
   3 4 Hydroxyphenyl pyruvate [cytosol] + H [cytosol] <-> 3 4 Hydroxyphenyl pyruvate [mitochondrion] + H [mitochondrion]

9. 2 Isopropylmalate transport  diffusion  mitochondrial (R_3C3HMPtm)
   3 Carboxy 3 hydroxy 4 methylpentanoate [cytosol] <-> 3 Carboxy 3 hydroxy 4 methylpentanoate [mitochondrion]

10. 3 Hexaprenyl 4 5 dihydroxybenzoate transport  mitochondrial (R_3DH5HPBtm)
   3 Hexaprenyl 4 5 dihydroxybenzoate [cytosol] <-> 3 Hexaprenyl 4 5 dihydroxybenzoate [mitochondrion]

11. 3 methyl 2 oxobutanoate transport  diffusion  mitochondrial (R_3MOBtm)
   3 Methyl 2 oxobutanoate [cytosol] <-> 3 Methyl 2 oxobutanoate [mitochondrion]

12. 3 Methyl 2 oxopentanoate transport  diffusion  mitochondrial (R_3MOPtm)
   S 3 Methyl 2 oxopentanoate [cytosol] <-> S 3 Methyl 2 oxopentanoate [mitochondrion]

13. 3 Octaprenyl 4 hydroxybenzoate mitochondrial transport (R_3OPHB_5tm)
   3 Hexaprenyl 4 hydroxybenzoate [cytosol] <-> 3 Hexaprenyl 4 hydroxybenzoate [mitochondrion]

14. 4 Aminobenzoate mitochondrial transport via diffusion (R_4ABZtm)
   4_Aminobenzoate [cytosol] <-> 4_Aminobenzoate [mitochondrion]

15. 4 Hydroxybenzoate mitochondrial transport (R_4HBZtm)
   4_Hydroxybenzoate [cytosol] <-> 4_Hydroxybenzoate [mitochondrion]

16. Acetaldehyde mitochondrial diffusion (R_ACALDtm)
   Acetaldehyde [mitochondrion] <-> Acetaldehyde [cytosol]

17. Acetate transport  mitochondrial (R_ACtm)
   Acetate [cytosol] <-> Acetate [mitochondrion]

18. S adenosyl L homocysteine reversible transport  mitochondrial (R_AHCYStm)
   S Adenosyl L homocysteine [cytosol] <-> S Adenosyl L homocysteine [mitochondrion]

19. Alanine transport from mitochondia to cytoplasm (R_ALAtmi)
   L_Alanine [mitochondrion] -> L_Alanine [cytosol]

20. S Adenosyl L methionine reversible transport  mitochondrial (R_AMETtm)
   S Adenosyl L methionine [cytosol] <-> S Adenosyl L methionine [mitochondrion]
   Genes: PET8

21. ADPATP transporter  mitochondrial (R_ATPtm_H)
   ADP [cytosol] + ATP [mitochondrion] + H [cytosol] -> ADP [mitochondrion] + ATP [cytosol] + H [mitochondrion]
   Genes: AAC3 or PET9 or AAC1

22. Citrate transport  mitochondrial (R_CITtbm)
   Citrate [cytosol] + Phosphoenolpyruvate [mitochondrion] <-> Citrate [mitochondrion] + Phosphoenolpyruvate [cytosol]
   Genes: CTP1

23. Citrate transport  mitochondrial (R_CITtam)
   Citrate [cytosol] + L_Malate [mitochondrion] <-> Citrate [mitochondrion] + L_Malate [cytosol]
   Genes: CTP1

24. Citrate transport  mitochondrial (R_CITtcm)
   Citrate [cytosol] + Isocitrate [mitochondrion] <-> Citrate [mitochondrion] + Isocitrate [cytosol]
   Genes: CTP1

25. Malate transport  mitochondrial (R_MALtm)
   L_Malate [cytosol] + Phosphate [mitochondrion] <-> L_Malate [mitochondrion] + Phosphate [cytosol]
   Genes: DIC1

26. CO2 transport  diffusion   mitochondrial (R_CO2tm)
   CO2 [cytosol] <-> CO2 [mitochondrion]

27. CTPCMP antiport (R_CTPtm)
   CMP [mitochondrion] + CTP [cytosol] + 2 H [cytosol] -> CMP [cytosol] + CTP [mitochondrion] + 2 H [mitochondrion]
   Genes: RIM2

28. Dhnpt mitochondrial transport (R_DHNPTtm), EC 5.1.99.
   Dihydroneopterin [cytosol] <-> Dihydroneopterin [mitochondrion]

29. Dihydropteroate mitochondrial transport via diffusion (R_DHPTtm)
   Dihydropteroate [cytosol] <-> Dihydropteroate [mitochondrion]

30. D lactate transport  mitochondrial (R_D_LACtm)
   H [cytosol] + D_Lactate [cytosol] <-> H [mitochondrion] + D_Lactate [mitochondrion]

31. D lactatepyruvate antiport  mitochondrial (R_D_LACt2m)
   D_Lactate [cytosol] + Pyruvate [mitochondrion] <-> D_Lactate [mitochondrion] + Pyruvate [cytosol]

32. Pyruvate mitochondrial transport via proton symport (R_PYRt2m)
   H [cytosol] + Pyruvate [cytosol] <-> H [mitochondrion] + Pyruvate [mitochondrion]

33. D erythrose 4 phosphate mtiochondrial transport via diffusion (R_E4Ptm)
   D Erythrose 4 phosphate [cytosol] <-> D Erythrose 4 phosphate [mitochondrion]

34. Ethanol transport to mitochondria  diffusion (R_ETOHtm)
   Ethanol [cytosol] <-> Ethanol [mitochondrion]

35. Iron  II  uptake  mitochondrial (R_FE2utm)
   Fe2 [cytosol] -> Fe2 [mitochondrion]

36. Formate mitochondrial transport (R_FORtm)
   Formate [mitochondrion] -> Formate [cytosol]

37. Glycoaldehyde mitochondrial transport (R_GCALDtm)
   Glycolaldehyde [cytosol] <-> Glycolaldehyde [mitochondrion]

38. Glutamate transport  uniporter   mitochondrial (R_GLUt7m)
   L_Glutamate [cytosol] -> L_Glutamate [mitochondrion]
   Genes: AGC1

39. Glycine mitochondrial transport via proton symport (R_GLYt2m)
   Glycine [cytosol] + H [cytosol] <-> Glycine [mitochondrion] + H [mitochondrion]

40. GTPGDP translocase  mitochondrial  electroneutral (R_GTPt2m)
   GDP [mitochondrion] + GTP [cytosol] + H [cytosol] -> GDP [cytosol] + GTP [mitochondrion] + H [mitochondrion]
   Genes: GGC1

41. H2O transport  mitochondrial (R_H2Otm)
   H2O [cytosol] <-> H2O [mitochondrion]

42. Isobutyl alcohol transport  mitochondrial (R_IBUTOHtm)
   isobutyl_alcohol [cytosol] <-> isobutyl_alcohol [mitochondrion]

43. Indole 3 acetaldehyde mitochondrial transport via diffusion (R_ID3ACALDtm)
   Indole 3 acetaldehyde [cytosol] <-> Indole 3 acetaldehyde [mitochondrion]

44. Isoleucine transport from mitochondria to cytosol (R_ILEtmi)
   L_Isoleucine [mitochondrion] -> L_Isoleucine [cytosol]

45. Tryptophol transport  mitochondrial (R_IND3ETHtm)
   Indole 3 ethanol [cytosol] <-> Indole 3 ethanol [mitochondrion]

46. Isopentenyl diphosphate transport  mitochondrial (R_IPDPtm)
   Isopentenyl_diphosphate [cytosol] <-> Isopentenyl_diphosphate [mitochondrion]

47. NH3 mitochondrial transport (R_NH4tm)
   Ammonium [cytosol] <-> Ammonium [mitochondrion]

48. O2 transport  diffusion (R_O2tm)
   O2 [cytosol] <-> O2 [mitochondrion]

49. Oxaloacetate transport  mitochondrial (R_OAAt2m)
   H [cytosol] + Oxaloacetate [cytosol] <-> H [mitochondrion] + Oxaloacetate [mitochondrion]
   Genes: OAC1

50. Ornithine mitochondrial transport via proton antiport (R_ORNt3m)
   H [cytosol] + Ornithine [mitochondrion] <-> H [mitochondrion] + Ornithine [cytosol]
   Genes: ORT1

51. Phenylacetaldehyde transport  mitochondrial (R_PACALDtm)
   Phenylacetaldehyde [cytosol] <-> Phenylacetaldehyde [mitochondrion]

52. Phosphatidate reversible transport  mitochondrial  yeast specific (R_PAtm_SC)
   Phosphatidate yeast specific [cytosol] <-> Phosphatidate yeast specific [mitochondrion]

53. All trans Pentaprenyl diphosphate transport  mitochondrial (R_PENDPtm)
   all trans Pentaprenyl diphosphate [cytosol] <-> all trans Pentaprenyl diphosphate [mitochondrion]

54. Phosphatidylethanolamine mitochondrial transport  yeast specific (R_PEtm_SC)
   phosphatidylethanolamine yeast specific [cytosol] <-> phosphatidylethanolamine yeast specific [mitochondrion]

55. Phosphatidylserine mitochondrial  transport  yeast specific (R_PStm_SC)
   phosphatidylserine yeast specific [cytosol] <-> phosphatidylserine yeast specific [mitochondrion]

56. Serine mitochondrial transport via proton symport (R_SERt2m)
   H [cytosol] + L_Serine [cytosol] <-> H [mitochondrion] + L_Serine [mitochondrion]

57. Succinate transport  mitochondrial (R_SUCCtm)
   Phosphate [mitochondrion] + Succinate [cytosol] -> Phosphate [cytosol] + Succinate [mitochondrion]
   Genes: DIC1

58. Threonine mitochondrial transport via proton symport (R_THRt2m)
   H [cytosol] + L_Threonine [cytosol] <-> H [mitochondrion] + L_Threonine [mitochondrion]

59. Tyrosine mitochondrial transport via proton symport (R_TYRt2m)
   H [cytosol] + L_Tyrosine [cytosol] <-> H [mitochondrion] + L_Tyrosine [mitochondrion]

60. Valine reversible mitochondrial transport via proton symport (R_VALt2m)
   H [cytosol] + L_Valine [cytosol] <-> H [mitochondrion] + L_Valine [mitochondrion]

61. Aspartate glutamate transporter (R_ASPGLU2m)
   L_Aspartate [mitochondrion] + L_Glutamate [cytosol] -> L_Aspartate [cytosol] + L_Glutamate [mitochondrion]
   Genes: AGC1

62. Aspartate mitochondrial transport via proton symport (R_ASPt2m)
   L_Aspartate [cytosol] + H [cytosol] <-> L_Aspartate [mitochondrion] + H [mitochondrion]

Genes: PET8, AGC1, AAC3, PET9, AAC1, CTP1, RIM2, GGC1, DIC1, OAC1, ORT1